Methionine and cysteine metabolism in Lactobacillus rhamnosus ATCC 8530
Subsystem of AGORA2 Lactobacillus rhamnosus ATCC 8530, a genome-scale metabolic model of Lactobacillus rhamnosus ATCC 8530, version 2.01. It holds 20 reactions and 31 genes.
Reactions are grouped by the subsystem they have in other AGORA2 strains.

- 5 Methyltetrahydropteroyltri L glutamate + S-Adenosyl-L-homocysteine + proton <=> S-Adenosyl-L-methionine + Tetrahydropteroyltri L glutamate in the cytoplasm. Methyltransferase (EC 2.1.1.-), encoded by LRHK_RS02730. MetaNetX MNXR29256.
- 3 S-Adenosyl-L-methionine <=> 3 5-Methylthioadenosine + 4 proton + Nicotianamine in the cytoplasm. S-adenosyl-L-methionine:S-adenosyl-L-methionine 3-amino-3-carboxypropyltransferase, encoded by WP_014571624.1 or LRHK_RS02615.
- S-Adenosyl-L-homocysteine + Water <=> Adenosine + L-homocysteine in the cytoplasm. Adenosylhomocysteinase (EC 3.3.1.1), encoded by EL173_RS14180. MetaNetX MNXR578.
- L-homocysteine + L-serine => L-cystathionine + Water in the cytoplasm. Cystathionine Beta-Synthase (EC 4.2.1.22), encoded by 1088720.3.2514_8.peg or 1088720.3.554_5.peg. Rhea 10115; KEGG R01290; MetaNetX MNXR97019.
- L-cystathionine + Water => 2-Oxobutanoate + L-cysteine + Ammonium in the cytoplasm. Cystathionine G-Lyase (EC 4.4.1.1), encoded by LRHK_RS11770 or LRHK_RS02635. Rhea 14008; KEGG R01001; MetaNetX MNXR97012.
- L-cysteine + Water => Hydrogen sulfide + Ammonium + Pyruvate in the cytoplasm. Cysteine Desulfhydrase (EC 4.4.1.1), encoded by LRHK_RS02635 or LRHK_RS11770 or LRHK_RS04015 or WP_005691702.1 or WP_014571623.1. MetaNetX MNXR82085.
- O-Acetyl-L-serine + Hydrogen sulfide => Acetate + L-cysteine + proton in the cytoplasm. cysteine synthase (EC 2.5.1.47), encoded by 1088720.3.2514_8.peg or 1088720.3.554_5.peg. MetaNetX MNXR30965.
- O-Acetyl-L-serine + Reduced thioredoxin + thiosulfate(2-) <=> Acetate + L-cysteine + proton + Sulfite + Oxidized thioredoxin in the cytoplasm. cysteine synthase (Thiosulfate) (EC 2.5.1.47), encoded by LRHK_RS02615 or WP_014571624.1. MetaNetX MNXR82091.
- L-Methionine Sulfoxide + Reduced thioredoxin <=> Water + L-methionine + Oxidized thioredoxin in the cytoplasm. L-methionine-S-oxide reductase, reversible (EC 1.8.4.13, 1.8.4.14), encoded by LRHK_RS06315 or LRHK_RS05455. MetaNetX MNXR83306.
- ATP + Water + L-methionine => S-Adenosyl-L-methionine + hydrogenphosphate + Diphosphate in the cytoplasm. Methionine Adenosyltransferase (EC 2.5.1.6), encoded by LRHK_RS03945. Rhea 21083; KEGG R00177; MetaNetX MNXR101407.
- 5-Methyltetrahydrofolate + L-homocysteine <=> proton + L-methionine + 5,6,7,8-Tetrahydrofolate in the cytoplasm. 5-MethyltetrahydrofolateL-homocysteine S-methyltransferase (EC 2.1.1.13), no gene assigned. MetaNetX MNXR3495.
- L-cystathionine + Water => L-homocysteine + Ammonium + Pyruvate in the cytoplasm. cystathionine b-lyase (EC 4.4.1.8), encoded by 1088720.3.462_12.peg. MetaNetX MNXR93712.
- 5 Methyltetrahydropteroyltri L glutamate + L-homocysteine => L-methionine + Tetrahydropteroyltri L glutamate in the cytoplasm. 5 methyltetrahydropteroyltriglutamate homocysteine S methyltransferase (EC 2.1.1.14), encoded by 1088720.3.580_18.peg. MetaNetX MNXR7613.
- S-Adenosyl-L-homocysteine + Water <=> Adenine + S-Ribosyl-L-homocysteine in the cytoplasm. S-adenosylhomocysteine nucleosidase reversible (EC 3.2.2.9), encoded by LRHK_RS05835 and LRHK_RS05835. MetaNetX MNXR579.
- S-Ribosyl-L-homocysteine => 4,5-dihydroxy-2,3-pentanedione + L-homocysteine in the cytoplasm. S-ribosylhomocysteine cleavage enzyme (EC 4.4.1.21), encoded by LRHK_RS03425. MetaNetX MNXR4623.
- L-homoserine + Succinyl-CoA => Coenzyme A + O-Succinyl-L-homoserine in the cytoplasm. homoserine O-succinyltransferase (EC 2.3.1.46), encoded by 1088720.3.553.peg. MetaNetX MNXR3051.
- 3-Mercaptolactate + Nicotinamide adenine dinucleotide <=> proton + 3-mercaptopyruvate + Nicotinamide adenine dinucleotide - reduced in the cytoplasm. 3-Mercaptolactate:NAD+ Oxidoreductase (EC 1.1.1.27), encoded by LRHK_RS05940 or EL173_RS12990 or LRHK_RS02775 or EL173_RS02995 or LRHK_RS11465 or LRHK_RS12160. MetaNetX MNXR69411.
- Acetyl-CoA + L-serine => O-Acetyl-L-serine + Coenzyme A in the cytoplasm. Serine acetyltransferase (EC 2.3.1.30), encoded by 1088720.3.106_3.peg or 1088720.3.2512_1.peg or 1088720.3.35_4.peg. MetaNetX MNXR4808.
- 2-keto-4-methylthiobutyrate + L-glutamate => 2-Oxoglutarate + L-methionine in the cytoplasm. 2-keto-4-methylthiobutyrate transamination (EC 2.6.1.5, 2.6.1.57), encoded by LRHK_RS13610. KEGG R07396; MetaNetX MNXR95923.
- L-serine => Ammonium + Pyruvate in the cytoplasm. L-Serine Ammonia-Lyase Ec:4.3.1.17, encoded by LRHK_RS05440 and LRHK_RS05445. MetaNetX MNXR84190.